# Glycine, serine and threonine metabolism - Buchnera aphidicola (Cinara tujafilina)
KEGG pathway baj00260
Organism: Buchnera aphidicola (Cinara tujafilina) (Prokaryotes > Bacteria > Enterobacteria > Buchnera)
Genes are placed on KEGG's reference pathway by orthology. The organism may not use every step.
Only part of this genome's gene assignments is listed here.
Class: Metabolism > Amino acid metabolism

[Threonine biosynthesis, aspartate => homoserine => threonine (module M00018, complete in this genome)]
(1) L-Aspartate => 4-Phospho-L-aspartate. ATP + L-Aspartate <=> ADP + 4-Phospho-L-aspartate (R00480, EC 2.7.2.4). Catalysed by bifunctional aspartokinase / homoserine dehydrogenase 1: thrA (BCTU_130).
(2) 4-Phospho-L-aspartate => L-Aspartate 4-semialdehyde. L-Aspartate 4-semialdehyde + Orthophosphate + NADP+ <=> 4-Phospho-L-aspartate + NADPH + H+ (R02291, EC 1.2.1.11). Catalysed by aspartate-semialdehyde dehydrogenase: asd (BCTU_291).
(3) L-Aspartate 4-semialdehyde <=> L-Homoserine. L-Homoserine + NAD+ <=> L-Aspartate 4-semialdehyde + NADH + H+ (R01773, EC 1.1.1.3). Catalysed by bifunctional aspartokinase / homoserine dehydrogenase 1: thrA. Alternatively: L-Homoserine + NADP+ <=> L-Aspartate 4-semialdehyde + NADPH + H+ (R01775, EC 1.1.1.3). Catalysed by bifunctional aspartokinase / homoserine dehydrogenase 1: thrA.
(4) L-Homoserine => O-Phospho-L-homoserine. ATP + L-Homoserine <=> ADP + O-Phospho-L-homoserine (R01771, EC 2.7.1.39). Catalysed by homoserine kinase: thrB (BCTU_129).
(5) O-Phospho-L-homoserine => L-Threonine. O-Phospho-L-homoserine + H2O <=> L-Threonine + Orthophosphate (R01466, EC 4.2.3.1). Catalysed by threonine synthase: thrc (BCTU_128).

[Further reactions]
* Glycine <=> L-Serine. 5,10-Methylenetetrahydrofolate + Glycine + H2O <=> Tetrahydrofolate + L-Serine (R00945, EC 2.1.2.1). Catalysed by glycine hydroxymethyltransferase: glyA (BCTU_189).
* 3-Phosphonooxypyruvate <=> O-Phospho-L-serine. O-Phospho-L-serine + 2-Oxoglutarate <=> 3-Phosphonooxypyruvate + L-Glutamate (R04173, EC 2.6.1.52). Catalysed by phosphoserine aminotransferase: serC (BCTU_202).
* Dihydrolipoylprotein => Lipoylprotein. Dihydrolipoylprotein + NAD+ <=> Lipoylprotein + NADH + H+ (R03815, EC 1.8.1.4). Catalysed by dihydrolipoyl dehydrogenase: lpdA (BCTU_137).
* L-Serine => L-Tryptophan. L-Serine + Indoleglycerol phosphate <=> L-Tryptophan + D-Glyceraldehyde 3-phosphate + H2O (R02722, EC 4.2.1.20). Catalysed by tryptophan synthase alpha chain: trpA (BCTU_180); tryptophan synthase beta chain: trpB (BCTU_181).
* 2-Phospho-D-glycerate <=> 3-Phospho-D-glycerate (R01518, EC 5.4.2.11). Catalysed by 2,3-bisphosphoglycerate-dependent phosphoglycerate mutase: gpmA (BCTU_196).

[Modules complete in this genome]
* Threonine biosynthesis, aspartate => homoserine => threonine (M00018)
